# Glyoxylate and dicarboxylate metabolism - Planococcus sp. MB-3u-03
KEGG pathway plx00630
Organism: Planococcus sp. MB-3u-03 (Prokaryotes > Bacteria > Bacilli > Planococcus)
Derived from the reference map by orthology, which does not show that the pathway is active here.
Class: Metabolism > Carbohydrate metabolism

Glyoxylate cycle (module M00012, partly present)
1. Acetyl-CoA + Oxaloacetate <=> Citrate. Citrate + CoA <=> Acetyl-CoA + H2O + Oxaloacetate (R00351, EC 2.3.3.1, 2.3.3.5). Catalysed by citrate synthase: CW734_10125, CW734_02085.
2. Citrate <=> cis-Aconitate. Reaction R01325. No gene is listed for this step.
3. cis-Aconitate <=> Isocitrate. Reaction R01900. No gene is listed for this step.
4. Isocitrate => Glyoxylate. Isocitrate <=> Succinate + Glyoxylate (R00479, EC 4.1.3.1). Catalysed by isocitrate/methylisocitrate lyase: CW734_12640.
5. Acetyl-CoA + Glyoxylate => (S)-Malate. Reaction R00472 or R00473 then R10612. No gene is listed for this step.
6. (S)-Malate <=> Oxaloacetate. (S)-Malate + NAD+ <=> Oxaloacetate + NADH + H+ (R00342, EC 1.1.1.37). Catalysed by malate dehydrogenase: mdh (CW734_08030).

Further reactions
* Acetyl-CoA => Acetoacetyl-CoA. 2 Acetyl-CoA <=> CoA + Acetoacetyl-CoA (R00238, EC 2.3.1.9). Catalysed by acetyl-CoA C-acetyltransferase: CW734_14395, CW734_10935.
* (R)-3-Hydroxybutanoyl-CoA => Crotonoyl-CoA. (R)-3-Hydroxybutanoyl-CoA <=> Crotonoyl-CoA + H2O (R03027, EC 4.2.1.55). Catalysed by 3-hydroxybutyryl-CoA dehydratase: CW734_08035.
* 2-Phosphoglycolate => Glycolate. 2-Phosphoglycolate + H2O <=> Glycolate + Orthophosphate (R01334, EC 3.1.3.18). Catalysed by phosphoglycolate phosphatase: CW734_13455, CW734_16025.
* Hydrogen peroxide => Oxygen. 2 Hydrogen peroxide <=> Oxygen + 2 H2O (R00009, EC 1.11.1.6). Catalysed by catalase: CW734_14980, CW734_15800, CW734_02890.
* Glycine => L-Serine. 5,10-Methylenetetrahydrofolate + Glycine + H2O <=> Tetrahydrofolate + L-Serine (R00945, EC 2.1.2.1). Catalysed by glycine hydroxymethyltransferase: CW734_14280.
* Hydroxypyruvate => D-Glycerate. D-Glycerate + NAD+ <=> Hydroxypyruvate + NADH + H+ (R01388, EC 1.1.1.26). Catalysed by glyoxylate reductase: CW734_14815.
* Glycine => Ammonia. Glycine + Tetrahydrofolate + NAD+ <=> 5,10-Methylenetetrahydrofolate + Ammonia + CO2 + NADH + H+ (R01221, EC 1.4.1.27). Catalysed by glycine cleavage system P protein (glycine dehydrogenase) subunit 2: CW734_09175; dihydrolipoyl dehydrogenase: lpdA (CW734_09300), lpdA (CW734_11885); glycine cleavage system H protein: gcvH (CW734_07150).
* Glycolaldehyde <=> Glycolate. Glycolaldehyde + NAD+ + H2O <=> Glycolate + NADH + H+ (R01333, EC 1.2.1.21). Catalysed by lactaldehyde dehydrogenase / glycolaldehyde dehydrogenase: CW734_17185.
* Glycolate <=> Glyoxylate. Glycolate + NAD+ <=> Glyoxylate + NADH + H+ (R00717, EC 1.1.1.26). Catalysed by glyoxylate reductase: CW734_14815.
* L-Glutamate => L-Glutamine. ATP + L-Glutamate + Ammonia <=> ADP + Orthophosphate + L-Glutamine (R00253, EC 6.3.1.2). Catalysed by glutamine synthetase: glnA (CW734_10995).
* D-Glycerate => 2-Phospho-D-glycerate. D-Glycerate + ATP <=> 2-Phospho-D-glycerate + ADP (R08572, EC 2.7.1.165). Catalysed by glycerate 2-kinase: CW734_05730.
* Acetate => Acetyl-CoA. ATP + Acetate + CoA <=> AMP + Diphosphate + Acetyl-CoA (R00235, EC 6.2.1.1). Catalysed by acetyl-CoA synthetase: CW734_07830, CW734_07890.
* 4-Hydroxy-2-oxoglutarate <=> Pyruvate + Glyoxylate (R00470, EC 4.1.3.42). Catalysed by 2-dehydro-3-deoxyphosphogluconate aldolase / (4S)-4-hydroxy-2-oxoglutarate aldolase: CW734_04690.
* N-Formylderivatives => Formate. L-Formylkynurenine + H2O <=> Formate + L-Kynurenine (R01959, EC 3.5.1.9). Catalysed by arylformamidase: CW734_13370, CW734_09545, kynB (CW734_06665).
* meso-Tartaric acid <=> 2-Hydroxy-3-oxosuccinate. meso-Tartaric acid + NAD+ <=> 2-Hydroxy-3-oxosuccinate + NADH + H+ (R02545, EC 1.1.1.93). Catalysed by tartrate dehydrogenase/decarboxylase / D-malate dehydrogenase: CW734_04395.
* (R,R)-Tartaric acid <=> 2-Hydroxy-3-oxosuccinate. (R,R)-Tartaric acid + NAD+ <=> 2-Hydroxy-3-oxosuccinate + NADH + H+ (R06180, EC 1.1.1.93). Catalysed by tartrate dehydrogenase/decarboxylase / D-malate dehydrogenase: CW734_04395.
